One subsystem of AGORA2 Bacteroides pyogenes JCM 6292, a genome-scale metabolic model of Bacteroides pyogenes JCM 6292, version 2.01: 11 reactions and 9 genes.

reaction | equation | compartment | EC | gene rule | PMID
NAD Kinase | ATP + Nicotinamide adenine dinucleotide => ADP + proton + Nicotinamide adenine dinucleotide phosphate | cytosol | 2.7.1.23 | JCM6292_RS09080 | -
NAD kinase (dTTP) | dTTP + Nicotinamide adenine dinucleotide => dTDP + proton + Nicotinamide adenine dinucleotide phosphate | cytosol | 2.7.1.23 | JCM6292_RS09080 | -
Purine-Nucleoside Phosphorylase | hydrogenphosphate + N-Ribosylnicotinamide <=> proton + Nicotinamide + alpha-D-Ribose 1-phosphate | cytosol | 2.4.2.-, 2.4.2.1 | JCM6292_RS09030 | -
nucleotide phosphatase | proton + Nicotinate + alpha-D-Ribose 1-phosphate <=> Nicotinate D-ribonucleoside + hydrogenphosphate | cytosol | 2.4.2.1 | JCM6292_RS09030 | -
quinolinate synthase | Dihydroxyacetone phosphate + Iminoaspartate => 2 Water + hydrogenphosphate + quinolinate(2-) | cytosol | 4.1.99.- | JCM6292_RS01335 | -
Nicotinate-Nucleotide Diphosphorylase (Carboxylating) | 2 proton + 5-Phospho-alpha-D-ribose 1-diphosphate + quinolinate(2-) => Carbon dioxide + Nicotinate D-ribonucleotide + Diphosphate | cytosol | 2.4.2.19 | JCM6292_RS02575 | -
Nicotinate-Nucleotide Adenylyltransferase | ATP + proton + Nicotinate D-ribonucleotide => Deamino-NAD+ + Diphosphate | cytosol | 2.7.7.1, 2.7.7.18 | JCM6292_RS05475 | -
NAD Synthase (Glutamine-Hydrolysing) | ATP + Deamino-NAD+ + L-glutamine + Water => AMP + L-glutamate + proton + Nicotinamide adenine dinucleotide + Diphosphate | cytosol | 6.3.5.1 | - | -
Nicotinate-nucleotide dimethylbenzimidazole phosphoribosyltransferase | 5,6-Dimethylbenzimidazole + Nicotinate D-ribonucleotide => N1-(5-Phospho-alpha-D-ribosyl)-5,6-dimethylbenzimidazole + proton + Nicotinate | cytosol | 2.4.2.21 | JCM6292_RS04620 | -
NAPRTase | proton + Nicotinate + 5-Phospho-alpha-D-ribose 1-diphosphate => Nicotinate D-ribonucleotide + Diphosphate | cytosol | 2.4.2.11 | JCM6292_RS06295 | -
Nicotinate D-Ribonucleotide Phosphohydrolase | Water + Nicotinate D-ribonucleotide => Nicotinate D-ribonucleoside + hydrogenphosphate | cytosol | 3.1.3.-, 3.1.3.5 | JCM6292_RS05925 or JCM6292_RS05920 | -

Subsystem: NAD metabolism